Geraniol degradation in Burkholderia cenocepacia (strain AU 1054)
Subsystem of Path2Models BMID000000141218, a genome-scale metabolic model of Burkholderia cenocepacia (strain AU 1054). It holds 5 reactions and 7 genes.
The model assigns no subsystems; reactions are grouped by the KEGG pathway of their KEGG reaction, so a group may be only a fragment of its pathway. Arrows are two-way because the pipeline did not curate directions.

- CoA + 5-methyl-3-oxo-4-hexenoyl-CoA ⇌ acetyl-CoA(4-) + 3-methylbut-2-enoyl-CoA in the intracellular. 3-methylcrotonyl-CoA:acetyl-CoA C-acyltransferase (EC 2.3.1.16), encoded by Bcen_2107.
- CoA + 7-methyl-3-oxooct-6-enoyl-CoA OK ⇌ acetyl-CoA(4-) + 5-methylhex-4-enoyl-CoA in the intracellular. 7-methyl-3-oxo-6-octenoyl-CoA:acetyl-CoA C-acyltransferase (EC 2.3.1.-, 2.3.1.16), encoded by Bcen_2107.
- FADH2 + (2E)-5-methylhexa-2,4-dienoyl-CoA ⇌ 5-methylhex-4-enoyl-CoA + FAD in the intracellular. R08092 (EC 1.3.99.-), encoded by Bcen_2109.
- H2O + (2E)-5-methylhexa-2,4-dienoyl-CoA ⇌ 3-hydroxy-5-methylhex-4-enoyl-CoA in the intracellular. 3-hydroxy-5-methylhex-4-enoyl-CoA hydro-lyase (EC 4.2.1.-, 4.2.1.17), encoded by Bcen_2297 or Bcen_2561.
- 4 H(+) + acetate + 7-methyl-3-oxooct-6-enoyl-CoA OK ⇌ 4 H(+) + 3-hydroxy-3-(4-methylpent-3-en-1-yl)glutaryl-CoA(5-) in the intracellular. 3-hydroxy-3-(4-methylpent-3-en-1-yl)glutaryl-CoA acetate-lyase (7-methyl-3-oxooct-6-enoyl-CoA-forming) (EC 4.1.3.26, 4.1.3.4), encoded by Bcen_1213 or Bcen_2345 or Bcen_5396.